AGORA2 Salmonella enterica subsp enterica serovar Typhimurium str 4 74: Vitamin A metabolism
Organism: Salmonella enterica subsp enterica serovar Typhimurium str 4 74
4 reactions and 10 genes.

- NAD+ + All-trans-Retinol <-> H+ + NADH + All-trans-Retinal in the cytosol. Retinol Dehydrogenase (All-Trans) (EC 1.1.1.1, 1.1.1.105), encoded by AX02_RS03160 or WP_000864924.1 or AX02_RS11975 or WP_044815481.1 or WP_001058724.1 or AX02_RS12970.
- All-trans-Retinol <-> 11-cis-retinol in the cytosol. Retinol Isomerase (11-Cis) (EC 5.2.1.7), encoded by WP_001216339.1.
- Palmitoyl-CoA (n-C16:0CoA) + 11-cis-retinol <-> 11-Cis-Retinyl-Palmitate + CoA in the cytosol. Long-Chain-Alcohol O-Fatty-Acyltransferase (EC 2.3.1.75, 2.3.1.76, 2.3.1.135), encoded by WP_000582941.1 or AX02_RS16465 or WP_044815701.1.
- Acyl coenzyme A + All-trans-Retinol <-> Retinyl Ester + CoA + H+ in the cytosol. Acyl-CoA:retinol O-acyltransferase, encoded by WP_000582941.1 or WP_044815701.1 or AX02_RS16465.

Genes: WP_000582941.1, AX02_RS16465, WP_044815701.1, AX02_RS03160, WP_000864924.1, AX02_RS11975, WP_044815481.1, WP_001058724.1, AX02_RS12970, WP_001216339.1